AGORA2 Salmonella enterica subsp enterica serovar Dublin str SL1438: NAD metabolism
Organism: Salmonella enterica subsp enterica serovar Dublin str SL1438
19 reactions and 29 genes.

1. L-aspartate oxidase (ASPO1), EC 1.4.3.16
   L-aspartate + H2O + O2 → Hydrogen peroxide + Ammonium + Oxaloacetate  (cytosol)
   Genes: WP_000989179.1 or SEEDSL_RS29555

2. L-aspartate oxidase (ASPO5), EC 1.4.3.16
   L-aspartate + Fumarate → H+ + Iminoaspartate + Succinate  (cytosol)

3. quinolinate synthase (QULNS), EC 4.1.99.-
   Dihydroxyacetone phosphate + Iminoaspartate → 2 H2O + phosphate + quinolinate(2-)  (cytosol)
   Genes: 687915.3.3373.peg

4. Nicotinate-Nucleotide Diphosphorylase (Carboxylating) (NNDPR), EC 2.4.2.19
   2 H+ + 5-Phospho-alpha-D-ribose 1-diphosphate + quinolinate(2-) → CO2 + Nicotinate D-ribonucleotide + Diphosphate  (cytosol)
   Genes: 687915.3.4667.peg

5. Nicotinate-Nucleotide Adenylyltransferase (NNATr), EC 2.7.7.1, 2.7.7.18
   ATP + H+ + Nicotinate D-ribonucleotide → Deamino-NAD+ + Diphosphate  (cytosol)
   Genes: 687915.3.763_4.peg

6. NAD synthase (nh3) (NADS1), EC 6.3.1.5, 6.3.5.1
   ATP + Deamino-NAD+ + Ammonium → AMP + H+ + NAD+ + Diphosphate  (cytosol)
   Genes: 687915.3.2105.peg

7. NAD Synthase (Glutamine-Hydrolysing) (NADS2), EC 6.3.5.1
   ATP + Deamino-NAD+ + L-glutamine + H2O → AMP + L-glutamate + H+ + NAD+ + Diphosphate  (cytosol)
   Genes: WP_000970028.1

8. Nicotinate-nucleotide dimethylbenzimidazole phosphoribosyltransferase (NNDMBRT), EC 2.4.2.21
   5,6-Dimethylbenzimidazole + Nicotinate D-ribonucleotide → N1-(5-Phospho-alpha-D-ribosyl)-5,6-dimethylbenzimidazole + H+ + Nicotinate  (cytosol)
   Genes: WP_001193983.1 or SEEDSL_RS43235

9. NAPRTase (NAPRT), EC 2.4.2.11
   H+ + Nicotinate + 5-Phospho-alpha-D-ribose 1-diphosphate → Nicotinate D-ribonucleotide + Diphosphate  (cytosol)
   Genes: WP_000191404.1 or SEEDSL_RS32945

10. Nicotinate D-Ribonucleotide Phosphohydrolase (NT5C), EC 3.1.3.-, 3.1.3.5
   H2O + Nicotinate D-ribonucleotide → Nicotinate D-ribonucleoside + phosphate  (cytosol)
   Genes: SEEDSL_RS39950 or SEEDSL_RS30225 or SEEDSL_RS25820

11. nucleotide phosphatase (NP1_r), EC 2.4.2.1
   H+ + Nicotinate + alpha-D-Ribose 1-phosphate ⇌ Nicotinate D-ribonucleoside + phosphate  (cytosol)
   Genes: SEEDSL_RS26115 or (WP_001119760.1 or WP_000224865.1)

12. L-aspartate oxidase (ASPO6), EC 1.4.3.16
   L-aspartate + O2 → Hydrogen peroxide + H+ + Iminoaspartate  (cytosol)
   Genes: 687915.3.867.peg

13. NAD Kinase (NADK), EC 2.7.1.23
   ATP + NAD+ → ADP + H+ + NADP+  (cytosol)
   Genes: SEEDSL_RS31290

14. NAD kinase (dTTP) (NADK2), EC 2.7.1.23
   dTTP + NAD+ → dTDP + H+ + NADP+  (cytosol)
   Genes: SEEDSL_RS31290

15. nicotinamide-nucleotide adenylyltransferase (NMNAT), EC 2.7.7.1, 2.7.7.18
   ATP + H+ + NMN → NAD+ + Diphosphate  (cytosol)
   Genes: SEEDSL_RS26085 or SEEDSL_RS29100

16. NMN phosphatase (NMNPH), EC 3.1.3.2
   ADP + H+ + NMN → ATP + N-Ribosylnicotinamide  (cytosol)
   Genes: SEEDSL_RS26085 or SEEDSL_RS25765

17. Purine-Nucleoside Phosphorylase (PNP), EC 2.4.2.-, 2.4.2.1
   phosphate + N-Ribosylnicotinamide ⇌ H+ + Nicotinamide + alpha-D-Ribose 1-phosphate  (cytosol)
   Genes: SEEDSL_RS26115 or (WP_001119760.1 or WP_000224865.1)

18. nicotinamidase (NNAM), EC 3.5.1.19
   H2O + Nicotinamide → Nicotinate + Ammonium  (cytosol)
   Genes: SEEDSL_RS35260 or WP_000106466.1

19. NAD(P) transhydrogenase (B-specific) (THD1), EC 1.6.1.1
   NAD+ + NADPH ⇌ NADH + NADP+  (cytosol)
   Genes: (WP_001120788.1 or SEEDSL_RS30110) or SEEDSL_RS34365 or (WP_000014059.1 or SEEDSL_RS34360)